Metabolic pathways - Infirmifilum lucidum (part 2 of 2)
KEGG pathway thel01100
Organism: Infirmifilum lucidum (Prokaryotes > Archaea > Thermoproteota > Infirmifilum)
The steps and any description are KEGG's general ones. This genome's genes are matched to them by orthology.
Only part of this genome's gene assignments is listed here.

[Further reactions]
Coenzyme F420-0 <=> Coenzyme F420-1. Coenzyme F420-0 + GTP + L-Glutamate <=> Coenzyme F420-1 + GDP + Orthophosphate (R09399, EC 6.3.2.31). Catalysed by coenzyme F420-0:L-glutamate ligase / coenzyme F420-1:gamma-L-glutamate ligase: IG193_08595.
Coenzyme F420-1 <=> Coenzyme F420. Coenzyme F420-1 + GTP + L-Glutamate <=> Coenzyme F420 + GDP + Orthophosphate (R09400, EC 6.3.2.34). Catalysed by coenzyme F420-0:L-glutamate ligase / coenzyme F420-1:gamma-L-glutamate ligase: IG193_08595.
ADP-glucose <=> Amylose. ADP-glucose + Amylose <=> ADP + Amylose (R02421, EC 2.4.1.21). Catalysed by starch synthase: IG193_03635.
L-Threonine <=> 2-Oxobutanoate. L-Threonine <=> 2-Oxobutanoate + Ammonia (R00996, EC 4.3.1.19). Catalysed by threonine dehydratase: IG193_04505.
dTMP <=> dTDP. ATP + dTMP <=> ADP + dTDP (R02094, EC 2.7.4.9). Catalysed by dTMP kinase: tmk (IG193_02620).
D-Fructose 6-phosphate <=> D-Glucosamine 6-phosphate. L-Glutamine + D-Fructose 6-phosphate <=> L-Glutamate + D-Glucosamine 6-phosphate (R00768, EC 2.6.1.16). Catalysed by glutamine---fructose-6-phosphate transaminase (isomerizing): glmS (IG193_01890), glmS (IG193_07140).
Ammonia <=> L-Glutamine. ATP + L-Glutamate + Ammonia <=> ADP + Orthophosphate + L-Glutamine (R00253, EC 6.3.1.2). Catalysed by glutamine synthetase: IG193_02285.
Carbamoyl phosphate <=> L-Citrulline. Carbamoyl phosphate + L-Ornithine <=> Orthophosphate + L-Citrulline (R01398, EC 2.1.3.3). Catalysed by ornithine carbamoyltransferase: argF (IG193_05500).
Indoleglycerol phosphate <=> L-Tryptophan. L-Serine + Indoleglycerol phosphate <=> L-Tryptophan + D-Glyceraldehyde 3-phosphate + H2O (R02722, EC 4.2.1.20). Catalysed by tryptophan synthase beta chain: IG193_03310.
D-Glyceraldehyde <=> D-Glycerate. D-Glyceraldehyde + H2O + Oxidized ferredoxin <=> D-Glycerate + H+ + Reduced ferredoxin (R08571, EC 1.2.7.5). Catalysed by aldehyde:ferredoxin oxidoreductase: IG193_06680, IG193_07080, IG193_07730, IG193_08120.
L-Tyrosine <=> 3-(4-Hydroxyphenyl)pyruvate. L-Tyrosine + 2-Oxoglutarate <=> 3-(4-Hydroxyphenyl)pyruvate + L-Glutamate (R00734, EC 2.6.1.1). Catalysed by aspartate aminotransferase: IG193_06335, IG193_07160.
O-Phospho-L-homoserine <=> L-Threonine. O-Phospho-L-homoserine + H2O <=> L-Threonine + Orthophosphate (R01466, EC 4.2.3.1). Catalysed by threonine synthase: IG193_01005, IG193_07910, IG193_08560.
Methylamine <=> 2-(Methylthio)ethanesulfonate. Methylamine + Coenzyme M <=> Ammonia + 2-(Methylthio)ethanesulfonate (R09998, EC 2.1.1.248). Catalysed by methylamine---corrinoid protein Co-methyltransferase: IG193_00145.
Trimethylamine <=> 2-(Methylthio)ethanesulfonate. Trimethylamine + Coenzyme M <=> 2-(Methylthio)ethanesulfonate + Dimethylamine (R09124, EC 2.1.1.250). Catalysed by trimethylamine---corrinoid protein Co-methyltransferase: IG193_07985; trimethylamine corrinoid protein: IG193_00140.
L-Serine <=> Pyruvate. L-Serine <=> Pyruvate + Ammonia (R00220, EC 4.3.1.19). Catalysed by threonine dehydratase: IG193_04505.
UDP-2-acetamido-3-amino-2,3-dideoxy-alpha-D-glucuronate <=> UDP-2,3-diacetamido-2,3-dideoxy-alpha-D-glucuronate. Acetyl-CoA + UDP-2-acetamido-3-amino-2,3-dideoxy-alpha-D-glucuronate <=> CoA + UDP-2,3-diacetamido-2,3-dideoxy-alpha-D-glucuronate (R10100, EC 2.3.1.201). Catalysed by UDP-2-acetamido-3-amino-2,3-dideoxy-glucuronate N-acetyltransferase: IG193_03435.
GDP-4-dehydro-6-deoxy-D-mannose <=> GDP-4-amino-4,6-dideoxy-alpha-D-mannose. GDP-4-amino-4,6-dideoxy-alpha-D-mannose + 2-Oxoglutarate <=> GDP-4-dehydro-6-deoxy-D-mannose + L-Glutamate (R10460, EC 2.6.1.102). Catalysed by perosamine synthetase: IG193_07000.
AMP <=> ADP. ATP + AMP <=> 2 ADP (R00127, EC 2.7.4.3). Catalysed by adenylate kinase: IG193_04615, IG193_06640, IG193_07535; adenylate kinase: IG193_04630.
1D-myo-Inositol 3-phosphate <=> myo-Inositol. 1D-myo-Inositol 3-phosphate + H2O <=> myo-Inositol + Orthophosphate (R01187, EC 3.1.3.25). Catalysed by myo-inositol-1(or 4)-monophosphatase: IG193_06595.
(S)-1-Pyrroline-5-carboxylate <=> L-Proline. L-Proline + NADP+ <=> (S)-1-Pyrroline-5-carboxylate + NADPH + H+ (R01251, EC 1.5.1.2). Catalysed by pyrroline-5-carboxylate reductase: IG193_07575.
3'-Phosphoadenylyl sulfate <=> Sulfite. Thioredoxin + 3'-Phosphoadenylyl sulfate <=> Thioredoxin disulfide + Sulfite + Adenosine 3',5'-bisphosphate (R02021, EC 1.8.4.8). Catalysed by phosphoadenosine phosphosulfate reductase: IG193_04265.
UDP-alpha-D-galactose <=> UDP-glucose. UDP-glucose <=> UDP-alpha-D-galactose (R00291, EC 5.1.3.2). Catalysed by UDP-glucose 4-epimerase: IG193_01460, IG193_02455.
(S)-1-Pyrroline-5-carboxylate <=> L-Proline. L-Proline + NAD+ <=> (S)-1-Pyrroline-5-carboxylate + NADH + H+ (R01248, EC 1.5.1.2). Catalysed by pyrroline-5-carboxylate reductase: IG193_07575.
GMP <=> Guanosine. GMP + H2O <=> Guanosine + Orthophosphate (R01227, EC 3.1.3.5). Catalysed by 5'/3'-nucleotidase: surE, IG193_06875.
3-Phospho-D-glycerate <=> 3-Phosphonooxypyruvate. 3-Phospho-D-glycerate + NAD+ <=> 3-Phosphonooxypyruvate + NADH + H+ (R01513, EC 1.1.1.95). Catalysed by D-3-phosphoglycerate dehydrogenase / 2-oxoglutarate reductase: IG193_08515.
Phenylpyruvate <=> L-Phenylalanine. L-Phenylalanine + 2-Oxoglutarate <=> Phenylpyruvate + L-Glutamate (R00694, EC 2.6.1.1). Catalysed by aspartate aminotransferase: IG193_06335, IG193_07160.
4-Aminobutanoate <=> Succinate semialdehyde. 4-Aminobutanoate + 2-Oxoglutarate <=> Succinate semialdehyde + L-Glutamate (R01648, EC 2.6.1.19). Catalysed by 4-aminobutyrate aminotransferase: IG193_04805.
Ubiquinone + NADH + H+ => Ubiquinol + NAD+. Ubiquinone + NADH + H+ + 4 H+ <=> Ubiquinol + NAD+ + 4 H+ (R11945, EC 7.1.1.2). Catalysed by NADH-quinone oxidoreductase subunit B: nuoB (IG193_02335); NADH-quinone oxidoreductase subunit D: IG193_02325; NADH-quinone oxidoreductase subunit H: IG193_02365; NADH-quinone oxidoreductase subunit I: IG193_02315; NADH-quinone oxidoreductase subunit J: IG193_02310; NADH-quinone oxidoreductase subunit K: IG193_02305; NADH-quinone oxidoreductase subunit L: IG193_02295, IG193_02350; NADH-quinone oxidoreductase subunit M: IG193_02300; NADH-quinone oxidoreductase subunit N: IG193_02290.
D-Ribose 5-phosphate <=> 5-Phospho-alpha-D-ribose 1-diphosphate. ATP + D-Ribose 5-phosphate <=> AMP + 5-Phospho-alpha-D-ribose 1-diphosphate (R01049, EC 2.7.6.1). Catalysed by ribose-phosphate pyrophosphokinase: prs (IG193_05625), prs (IG193_05975).
(Glc)3 (GlcNAc)2 (Man)9 (PP-Dol)1 + Protein asparagine <=> Dolichyl diphosphate + (Glc)3 (GlcNAc)2 (Man)9 (Asn)1. Protein asparagine + G00008 <=> Dolichyl diphosphate + G00009 (R05976, EC 2.4.99.18). Catalysed by dolichyl-diphosphooligosaccharide---protein glycosyltransferase: IG193_03875.
ADP + Orthophosphate <=> ATP + H2O. ATP + H2O <=> ADP + Orthophosphate (R00086, EC 3.6.1.15). Catalysed by nucleoside-triphosphatase: IG193_02740.
3-Oxostearoyl-[acp] <=> (3R)-3-Hydroxyoctadecanoyl-[acyl-carrier protein]. 3-Oxostearoyl-[acp] + NADPH + H+ <=> (3R)-3-Hydroxyoctadecanoyl-[acyl-carrier protein] + NADP+ (R07763, EC 1.1.1.100). Catalysed by 3-oxoacyl-[acyl-carrier protein] reductase: IG193_08110.
3-Oxopropanoate <=> beta-Alanine. beta-Alanine + 2-Oxoglutarate <=> 3-Oxopropanoate + L-Glutamate (R00908, EC 2.6.1.19). Catalysed by 4-aminobutyrate aminotransferase: IG193_04805.
2-Oxoglutarate <=> L-Glutamate. 2 L-Glutamate + NADP+ <=> L-Glutamine + 2-Oxoglutarate + NADPH + H+ (R00114, EC 1.4.1.13). Catalysed by glutamate synthase (NADPH) small chain: IG193_01175.
2-Oxoglutarate <=> L-Glutamate. L-Glutamate + NAD+ + H2O <=> 2-Oxoglutarate + Ammonia + NADH + H+ (R00243, EC 1.4.1.2). Catalysed by glutamate dehydrogenase: IG193_07325.
2-Hydroxy-3-oxopropanoate <=> 2-Dehydro-3-deoxy-D-glucarate. 2-Hydroxy-3-oxopropanoate + Pyruvate <=> 2-Dehydro-3-deoxy-D-glucarate (R03277, EC 4.1.2.20). Catalysed by 2-dehydro-3-deoxyglucarate aldolase: IG193_01615.
(4R)-4-Hydroxy-2-oxoglutarate <=> L-erythro-4-Hydroxyglutamate. L-erythro-4-Hydroxyglutamate + 2-Oxoglutarate <=> (4R)-4-Hydroxy-2-oxoglutarate + L-Glutamate (R05052, EC 2.6.1.1). Catalysed by aspartate aminotransferase: IG193_06335, IG193_07160.
Hydroxypyruvate <=> 2-Hydroxy-3-oxopropanoate (R01394, EC 5.3.1.22). Catalysed by hydroxypyruvate isomerase: IG193_03395.
Ammonia <=> Carbamoyl phosphate. ATP + Ammonia + HCO3- <=> ADP + Carbamoyl phosphate + H2O (R00150, EC 2.7.2.2). Catalysed by carbamate kinase: arcC (IG193_06665).
Acetate <=> Acetyl-CoA. ATP + Acetate + CoA <=> ADP + Acetyl-CoA + Orthophosphate (R00229, EC 6.2.1.13). Catalysed by acetate---CoA ligase (ADP-forming) subunit alpha: IG193_05905; acetate---CoA ligase (ADP-forming) subunit beta: IG193_07005; acetate---CoA ligase (ADP-forming): IG193_04530.
Acetate <=> Acetyl adenylate. ATP + Acetate <=> Diphosphate + Acetyl adenylate (R00316, EC 6.2.1.1). Catalysed by acetyl-CoA synthetase: IG193_08145.
Acetyl adenylate <=> Acetyl-CoA. Acetyl adenylate + CoA <=> AMP + Acetyl-CoA (R00236, EC 6.2.1.1). Catalysed by acetyl-CoA synthetase: IG193_08145.
Acetyl phosphate <=> Acetate. Acetyl phosphate + H2O <=> Acetate + Orthophosphate (R00317, EC 3.6.1.7). Catalysed by acylphosphatase: IG193_02495, IG193_08800.
L-Cysteate <=> 3-Sulfopyruvate. L-Cysteate + 2-Oxoglutarate <=> 3-Sulfopyruvate + L-Glutamate (R02433, EC 2.6.1.1). Catalysed by aspartate aminotransferase: IG193_06335, IG193_07160.
3-Sulfinylpyruvate <=> 3-Sulfino-L-alanine. 3-Sulfino-L-alanine + 2-Oxoglutarate <=> 3-Sulfinylpyruvate + L-Glutamate (R02619, EC 2.6.1.1). Catalysed by aspartate aminotransferase: IG193_06335, IG193_07160.
Mercaptopyruvate <=> L-Cysteine. L-Cysteine + 2-Oxoglutarate <=> Mercaptopyruvate + Glutamate (R00896, EC 2.6.1.1). Catalysed by aspartate aminotransferase: IG193_06335, IG193_07160.
Phosphoenolpyruvate <=> Pyruvate. Nucleoside triphosphate + Pyruvate <=> NDP + Phosphoenolpyruvate (R02320, EC 2.7.1.40). Catalysed by pyruvate kinase: pyk.
Glyoxylate <=> Glycolate. Glycolate + NAD+ <=> Glyoxylate + NADH + H+ (R00717, EC 1.1.1.26). Catalysed by glyoxylate reductase: IG193_03265.
5'-Methylthioadenosine <=> 5'-S-Methyl-5'-thioinosine. 5'-Methylthioadenosine + H2O <=> 5'-S-Methyl-5'-thioinosine + Ammonia (R09660, EC 3.5.4.31). Catalysed by 5-methylthioadenosine/S-adenosylhomocysteine deaminase: IG193_02705, IG193_07270.
(S)-3-Hydroxyisobutyrate <=> (S)-Methylmalonate semialdehyde. (S)-3-Hydroxyisobutyrate + NAD+ <=> (S)-Methylmalonate semialdehyde + NADH + H+ (R05066, EC 1.1.1.31). Catalysed by 3-hydroxyisobutyrate dehydrogenase: IG193_07185.
Itaconate <=> Itaconyl-CoA. ATP + Itaconate + CoA <=> ADP + Orthophosphate + Itaconyl-CoA (R02404, EC 6.2.1.5). Catalysed by succinyl-CoA synthetase alpha subunit: sucD; succinyl-CoA synthetase beta subunit: IG193_05135.
6-Deoxy-5-ketofructose 1-phosphate <=> 2-Amino-3,7-dideoxy-D-threo-hept-6-ulosonic acid. L-Aspartate 4-semialdehyde + 6-Deoxy-5-ketofructose 1-phosphate <=> 2-Amino-3,7-dideoxy-D-threo-hept-6-ulosonic acid + Hydroxypyruvaldehyde phosphate (R08568, EC 2.2.1.10). Catalysed by fructose-bisphosphate aldolase / 2-amino-3,7-dideoxy-D-threo-hept-6-ulosonate synthase: IG193_03385.
GDP <=> GTP. GTP + Pyruvate <=> GDP + Phosphoenolpyruvate (R00430, EC 2.7.1.40). Catalysed by pyruvate kinase: pyk.
GTP <=> 3',5'-Cyclic GMP. GTP <=> 3',5'-Cyclic GMP + Diphosphate (R00434, EC 4.6.1.1). Catalysed by adenylate cyclase, class 2: cyaB (IG193_07415).
Xanthosine 5'-phosphate <=> Xanthosine. Xanthosine 5'-phosphate + H2O <=> Xanthosine + Orthophosphate (R02719, EC 3.1.3.5). Catalysed by 5'/3'-nucleotidase: surE, IG193_06875.
dGTP <=> dGMP. dGTP + H2O <=> dGMP + Diphosphate (R01855, EC 3.6.1.-). Catalysed by XTP/dITP diphosphohydrolase: IG193_03110.
Deoxyguanosine <=> dGMP. dGMP + H2O <=> Deoxyguanosine + Orthophosphate (R01968, EC 3.1.3.5). Catalysed by 5'/3'-nucleotidase: surE, IG193_06875.
GTP <=> dGTP. GTP + Formate <=> dGTP + CO2 + H2O (R11633, EC 1.1.98.6). Catalysed by ribonucleoside-triphosphate reductase (formate): IG193_05900.
Folinic acid <=> 5,10-Methenyltetrahydrofolate. ATP + Folinic acid + H+ <=> ADP + Orthophosphate + 5,10-Methenyltetrahydrofolate (R02301, EC 6.3.3.2). Catalysed by 5-formyltetrahydrofolate cyclo-ligase: IG193_02730, IG193_07050.
Adenylyl sulfate <=> P1,P4-Bis(5'-adenosyl)tetraphosphate. Adenylyl sulfate + ATP <=> Sulfate + P1,P4-Bis(5'-adenosyl)tetraphosphate (R01618, EC 2.7.7.53). Catalysed by ATP adenylyltransferase: IG193_05295.
AMP <=> Adenine. AMP + Diphosphate <=> Adenine + 5-Phospho-alpha-D-ribose 1-diphosphate (R00190, EC 2.4.2.7). Catalysed by adenine phosphoribosyltransferase: IG193_01850.
P1,P4-Bis(5'-adenosyl)tetraphosphate <=> ADP. ADP + ATP <=> Orthophosphate + P1,P4-Bis(5'-adenosyl)tetraphosphate (R00126, EC 2.7.7.53). Catalysed by ATP adenylyltransferase: IG193_05295.
ATP <=> 3',5'-Cyclic AMP. ATP <=> 3',5'-Cyclic AMP + Diphosphate (R00089, EC 4.6.1.1). Catalysed by adenylate cyclase, class 2: cyaB.
dATP <=> dADP. dATP + Pyruvate <=> dADP + Phosphoenolpyruvate (R01138, EC 2.7.1.40). Catalysed by pyruvate kinase: pyk.
dADP <=> dAMP. ATP + dAMP <=> ADP + dADP (R01547, EC 2.7.4.3). Catalysed by adenylate kinase: IG193_04615, IG193_06640, IG193_07535; adenylate kinase: IG193_04630.
dAMP <=> Deoxyadenosine. dAMP + H2O <=> Deoxyadenosine + Orthophosphate (R02088, EC 3.1.3.5). Catalysed by 5'/3'-nucleotidase: surE, IG193_06875.
ATP <=> dATP. ATP + Formate <=> dATP + CO2 + H2O (R11634, EC 1.1.98.6). Catalysed by ribonucleoside-triphosphate reductase (formate): IG193_05900.
Hydrogen sulfide <=> Sulfur. Hydrogen sulfide + NAD+ <=> Sulfur + NADH + H+ (R10419, EC 1.8.1.18). Catalysed by CoA-dependent NAD(P)H sulfur oxidoreductase: IG193_06880.
Hydrogen sulfide <=> Sulfur. Hydrogen sulfide + NADP+ <=> Sulfur + NADPH + H+ (R10438, EC 1.8.1.18). Catalysed by CoA-dependent NAD(P)H sulfur oxidoreductase: IG193_06880.
1-(5'-Phosphoribosyl)-5-amino-4-imidazolecarboxamide <=> 5-Amino-4-imidazolecarboxyamide. 1-(5'-Phosphoribosyl)-5-amino-4-imidazolecarboxamide + Diphosphate <=> 5-Amino-4-imidazolecarboxyamide + 5-Phospho-alpha-D-ribose 1-diphosphate (R04378, EC 2.4.2.7). Catalysed by adenine phosphoribosyltransferase: IG193_01850.
3-Methyl-2-oxobutanoic acid <=> L-Valine. L-Valine + Pyruvate <=> 3-Methyl-2-oxobutanoic acid + L-Alanine (R01215, EC 2.6.1.66). Catalysed by alanine-synthesizing transaminase: IG193_07460.
2-Oxobutanoate <=> Propanoyl-CoA. 2 Oxidized ferredoxin + 2-Oxobutanoate + CoA <=> 2 Reduced ferredoxin + Propanoyl-CoA + CO2 + 2 H+ (R01199, EC 1.2.7.1). Catalysed by pyruvate ferredoxin oxidoreductase alpha subunit: porA; pyruvate ferredoxin oxidoreductase beta subunit: IG193_04825, IG193_04990; pyruvate ferredoxin oxidoreductase delta subunit: IG193_04815, IG193_05000; pyruvate ferredoxin oxidoreductase gamma subunit: IG193_04810, IG193_05005.
D-Fructose 1-phosphate <=> Glycerone phosphate. D-Fructose 1-phosphate <=> Glycerone phosphate + D-Glyceraldehyde (R02568, EC 4.1.2.13). Catalysed by fructose 1,6-bisphosphate aldolase/phosphatase: IG193_06710; fructose-bisphosphate aldolase, class I: IG193_08410; fructose-bisphosphate aldolase / 2-amino-3,7-dideoxy-D-threo-hept-6-ulosonate synthase: IG193_03385.
D-Mannose <=> D-Mannose 6-phosphate. Protein N(pi)-phospho-L-histidine + D-Mannose <=> Protein histidine + D-Mannose 6-phosphate (R02630, EC 2.7.1.191). Catalysed by mannose PTS system EIIA component: IG193_01870; mannose PTS system EIIAB component: IG193_01875; mannose PTS system EIID component: IG193_01860.
beta-D-Glucose <=> beta-D-Glucose 6-phosphate. ATP + beta-D-Glucose <=> ADP + beta-D-Glucose 6-phosphate (R01600, EC 2.7.1.2). Catalysed by glucokinase: IG193_03055.
CMP <=> Cytidine. CMP + H2O <=> Cytidine + Orthophosphate (R00511, EC 3.1.3.5). Catalysed by 5'/3'-nucleotidase: surE, IG193_06875.
CDP <=> CMP. ATP + CMP <=> ADP + CDP (R00512, EC 2.7.4.25). Catalysed by CMP/dCMP kinase: IG193_03920.
dCTP <=> dUTP. dCTP + H2O <=> dUTP + Ammonia (R02325, EC 3.5.4.13). Catalysed by dCTP deaminase: IG193_06865.
dUDP <=> dUMP. ATP + dUMP <=> ADP + dUDP (R02098, EC 2.7.4.9). Catalysed by dTMP kinase: tmk.
dUTP <=> UTP. UTP + Formate <=> dUTP + CO2 + H2O (R11635, EC 1.1.98.6). Catalysed by ribonucleoside-triphosphate reductase (formate): IG193_05900.
CTP <=> dCTP. CTP + Formate <=> dCTP + CO2 + H2O (R11636, EC 1.1.98.6). Catalysed by ribonucleoside-triphosphate reductase (formate): IG193_05900.
Heme <=> Heme O. Heme + H2O + trans,trans-Farnesyl diphosphate <=> Heme O + Diphosphate (R07411, EC 2.5.1.141). Catalysed by heme o synthase: IG193_02545, IG193_08290.
Hydroxyproline <=> L-1-Pyrroline-3-hydroxy-5-carboxylate. Hydroxyproline + NAD+ <=> L-1-Pyrroline-3-hydroxy-5-carboxylate + NADH + H+ (R03291, EC 1.5.1.2). Catalysed by pyrroline-5-carboxylate reductase: IG193_07575.
Hydroxyproline <=> L-1-Pyrroline-3-hydroxy-5-carboxylate. Hydroxyproline + NADP+ <=> L-1-Pyrroline-3-hydroxy-5-carboxylate + NADPH + H+ (R03293, EC 1.5.1.2). Catalysed by pyrroline-5-carboxylate reductase: IG193_07575.
alpha-D-Ribose 1-phosphate <=> D-Ribose 5-phosphate (R01057, EC 5.4.2.2). Catalysed by phosphomannomutase / phosphoglucomutase: IG193_03250, IG193_03490.
UMP <=> Uridine. UMP + H2O <=> Uridine + Orthophosphate (R00963, EC 3.1.3.5). Catalysed by 5'/3'-nucleotidase: surE, IG193_06875.
UMP <=> Uracil. UMP + Diphosphate <=> Uracil + 5-Phospho-alpha-D-ribose 1-diphosphate (R00966, EC 2.4.2.9). Catalysed by uracil phosphoribosyltransferase: upp (IG193_07360).
Riboflavin <=> FMN. CTP + Riboflavin <=> CDP + FMN (R08574, EC 2.7.1.161). Catalysed by riboflavin kinase, archaea type: IG193_07065.
Thiamin diphosphate <=> Thiamin monophosphate. Thiamin diphosphate + H2O <=> Thiamin monophosphate + Orthophosphate (R00615, EC 3.6.1.15). Catalysed by nucleoside-triphosphatase: IG193_02740.
Thiamin diphosphate <=> Thiamin triphosphate. Thiamin diphosphate + ADP <=> Thiamin triphosphate + AMP (R11319, EC 2.7.4.3). Catalysed by adenylate kinase: IG193_04615, IG193_06640, IG193_07535.
Inositol 1-phosphate <=> myo-Inositol. Inositol 1-phosphate + H2O <=> myo-Inositol + Orthophosphate (R01185, EC 3.1.3.25). Catalysed by myo-inositol-1(or 4)-monophosphatase: IG193_06595.
D-Tagaturonate <=> D-Fructuronate (R11624, EC 5.1.2.7). Catalysed by tagaturonate epimerase: IG193_05950.
2-Polyprenyl-6-methoxy-1,4-benzoquinone <=> 2-Polyprenyl-3-methyl-6-methoxy-1,4-benzoquinone. 2-Polyprenyl-6-methoxy-1,4-benzoquinone + S-Adenosyl-L-methionine <=> 2-Polyprenyl-3-methyl-6-methoxy-1,4-benzoquinone + S-Adenosyl-L-homocysteine (R08774). Catalysed by demethylmenaquinone methyltransferase / 2-methoxy-6-polyprenyl-1,4-benzoquinol methylase: IG193_06970.
Links Ubiquinol and Ubiquinone. 2 Ubiquinol + Oxygen + 4 H+ <=> 2 Ubiquinone + 2 H2O + 4 H+ (R11325, EC 7.1.1.7). Catalysed by cytochrome bd ubiquinol oxidase subunit I: IG193_00895, IG193_00900.
D-Glucose + ADP-glucose <=> alpha,alpha-Trehalose. ADP-glucose + D-Glucose <=> alpha,alpha-Trehalose + ADP (R08946, EC 2.4.1.245). Catalysed by trehalose synthase: IG193_01540.
Cellulose <=> Cellodextrin. Cellulose + H2O <=> Cellulose + Cellodextrin (R11307, EC 3.2.1.4). Catalysed by endoglucanase: IG193_01325.
Cellodextrin <=> Cellobiose (R11308, EC 3.2.1.4). Catalysed by endoglucanase: IG193_01325.
UDP-glucose <=> alpha,alpha-Trehalose. UDP-glucose + D-Glucose <=> alpha,alpha-Trehalose + UDP (R11306, EC 2.4.1.245). Catalysed by trehalose synthase: IG193_01540.
5-Dehydro-4-deoxy-D-glucarate <=> 2-Hydroxy-3-oxopropanoate. 5-Dehydro-4-deoxy-D-glucarate <=> Pyruvate + 2-Hydroxy-3-oxopropanoate (R02754, EC 4.1.2.20). Catalysed by 2-dehydro-3-deoxyglucarate aldolase: IG193_01615.
Nicotinate D-ribonucleotide <=> Nicotinate. Nicotinate D-ribonucleotide + Diphosphate + ADP + Orthophosphate <=> Nicotinate + 5-Phospho-alpha-D-ribose 1-diphosphate + ATP + H2O + H+ (R01724, EC 6.3.4.21). Catalysed by nicotinate phosphoribosyltransferase: IG193_03015.
Nicotinate D-ribonucleotide <=> Nicotinate D-ribonucleoside. Nicotinate D-ribonucleotide + H2O <=> Nicotinate D-ribonucleoside + Orthophosphate (R03346, EC 3.1.3.5). Catalysed by 5'/3'-nucleotidase: surE, IG193_06875.
NAD+ <=> NADP+. ATP + NAD+ <=> ADP + NADP+ (R00104, EC 2.7.1.23). Catalysed by NAD+ kinase: IG193_05100, IG193_08080.
dGDP <=> dGTP. dGTP + Pyruvate <=> dGDP + Phosphoenolpyruvate (R01858, EC 2.7.1.40). Catalysed by pyruvate kinase: pyk.
dCDP <=> dCMP. ATP + dCMP <=> ADP + dCDP (R01665, EC 2.7.4.25). Catalysed by CMP/dCMP kinase: IG193_03920.
Formate <=> CO2. Formate + NAD+ <=> H+ + CO2 + NADH (R00519, EC 1.17.1.9). Catalysed by formate dehydrogenase major subunit: IG193_00175; formate dehydrogenase iron-sulfur subunit: IG193_00180, IG193_08245; formate dehydrogenase subunit gamma: IG193_00185.
Indole <=> L-Tryptophan. L-Serine + Indole <=> L-Tryptophan + H2O (R00674, EC 4.2.1.20). Catalysed by tryptophan synthase beta chain: IG193_03310.
D-Gluconic acid <=> 6-Phospho-D-gluconate. ATP + D-Gluconic acid <=> ADP + 6-Phospho-D-gluconate (R01737, EC 2.7.1.12). Catalysed by gluconokinase: IG193_01575, IG193_01605.
O-Phospho-L-serine <=> L-Serine. ADP + L-Serine <=> AMP + O-Phospho-L-serine (R12342, EC 2.7.1.226). Catalysed by L-serine kinase (ADP): IG193_02390.
Thymidine <=> dTMP. dTMP + H2O <=> Thymidine + Orthophosphate (R01569, EC 3.1.3.5). Catalysed by 5'/3'-nucleotidase: surE, IG193_06875.
Biotin <=> Biotinyl-5'-AMP. ATP + Biotin <=> Diphosphate + Biotinyl-5'-AMP (R01074, EC 6.3.4.15). Catalysed by BirA family transcriptional regulator, biotin operon repressor / biotin---[acetyl-CoA-carboxylase] ligase: IG193_02450.
Biotinyl-5'-AMP <=> Holo-[carboxylase]. Biotinyl-5'-AMP + Apo-[carboxylase] <=> AMP + Holo-[carboxylase] (R05145, EC 6.3.4.15). Catalysed by BirA family transcriptional regulator, biotin operon repressor / biotin---[acetyl-CoA-carboxylase] ligase: IG193_02450.
Starch <=> Dextrin. Starch <=> Dextrin + Maltose (R02112, EC 3.2.1.1, 3.2.1.133). Catalysed by cyclomaltodextrinase / maltogenic alpha-amylase / neopullulanase: IG193_01265; alpha-amylase: IG193_06840.
Cyclomaltodextrin <=> Maltodextrin. Cyclomaltodextrin + H2O <=> Maltodextrin (R03122, EC 3.2.1.54). Catalysed by cyclomaltodextrinase / maltogenic alpha-amylase / neopullulanase: IG193_01265.
Maltodextrin <=> Maltose. Maltodextrin + H2O <=> Maltose (R11262, EC 3.2.1.1, 3.2.1.133). Catalysed by cyclomaltodextrinase / maltogenic alpha-amylase / neopullulanase: IG193_01265; alpha-amylase: IG193_06840.
Maltose <=> D-Glucose. Amylose + n D-Glucose <=> n Maltose (R05196, EC 2.4.1.25). Catalysed by 4-alpha-glucanotransferase: IG193_03640, IG193_06555.
Maltose <=> alpha-Maltose 1-phosphate. ATP + Maltose <=> ADP + alpha-Maltose 1-phosphate (R09945, EC 2.7.1.175). Catalysed by maltokinase: IG193_03620.
S-Adenosyl-L-homocysteine <=> S-Inosyl-L-homocysteine. S-Adenosyl-L-homocysteine + H2O <=> S-Inosyl-L-homocysteine + Ammonia (R00193, EC 3.5.4.28). Catalysed by 5-methylthioadenosine/S-adenosylhomocysteine deaminase: IG193_02705, IG193_07270.
Molybdoenzyme molybdenum cofactor <=> Guanylyl molybdenum cofactor. Molybdoenzyme molybdenum cofactor + GTP <=> Guanylyl molybdenum cofactor + Diphosphate (R11581, EC 2.7.7.77). Catalysed by molybdenum cofactor guanylyltransferase: IG193_06690.
Propanoate <=> Propanoyl-CoA. ATP + Propanoate + CoA <=> ADP + Orthophosphate + Propanoyl-CoA (R00920, EC 6.2.1.13). Catalysed by acetate---CoA ligase (ADP-forming) subunit alpha: IG193_05905; acetate---CoA ligase (ADP-forming) subunit beta: IG193_07005; acetate---CoA ligase (ADP-forming): IG193_04530.
Propanoate <=> Propanoyl-CoA. ATP + Propanoate + CoA <=> AMP + Diphosphate + Propanoyl-CoA (R00925, EC 6.2.1.1). Catalysed by acetyl-CoA synthetase: IG193_08145.
myo-Inositol 4-phosphate <=> myo-Inositol. myo-Inositol 4-phosphate + H2O <=> myo-Inositol + Orthophosphate (R01186, EC 3.1.3.25). Catalysed by myo-inositol-1(or 4)-monophosphatase: IG193_06595.
1D-myo-Inositol 3-phosphate <=> CDP-1L-myo-inositol. CTP + 1D-myo-Inositol 3-phosphate <=> Diphosphate + CDP-1L-myo-inositol (R09669, EC 2.7.7.74). Catalysed by 1L-myo-inositol 1-phosphate cytidylyltransferase: IG193_09070.
Creatinine <=> Creatine. Creatinine + H2O <=> Creatine (R01884, EC 3.5.2.10). Catalysed by creatinine amidohydrolase: IG193_08295.
3'-Phosphoadenylyl sulfate <=> Adenylyl sulfate. 3'-Phosphoadenylyl sulfate + H2O <=> Adenylyl sulfate + Orthophosphate (R00508, EC 3.1.3.7). Catalysed by bifunctional oligoribonuclease and PAP phosphatase NrnA: IG193_02870.
Lactose <=> alpha-D-Glucose + D-Galactose. Lactose + H2O <=> alpha-D-Glucose + D-Galactose (R01678, EC 3.2.1.23). Catalysed by beta-galactosidase: IG193_01815.
sn-Glycerol 3-phosphate <=> Glycerol. ATP + Glycerol <=> ADP + sn-Glycerol 3-phosphate (R00847, EC 2.7.1.30). Catalysed by glycerol kinase: glpK (IG193_01740).
sn-Glycerol 3-phosphate <=> Glycerone phosphate. sn-Glycerol 3-phosphate + FAD <=> Glycerone phosphate + FADH2 (R00848, EC 1.1.5.3). Catalysed by glycerol-3-phosphate dehydrogenase: IG193_01755.
N-Acetyl-D-glucosamine 6-phosphate <=> D-Glucosamine 6-phosphate. N-Acetyl-D-glucosamine 6-phosphate + H2O <=> D-Glucosamine 6-phosphate + Acetate (R02059, EC 3.5.1.25). Catalysed by N-acetylglucosamine-6-phosphate deacetylase: nagA (IG193_01895).
D-Glucose 6-phosphate <=> D-Glucose. ATP + D-Glucose <=> ADP + D-Glucose 6-phosphate (R00299, EC 2.7.1.2). Catalysed by glucokinase: IG193_03055.
D-Glucose 6-phosphate <=> D-Fructose 6-phosphate (R00771, EC 5.3.1.9). Catalysed by glucose/mannose-6-phosphate isomerase: IG193_04010.
D-Glucose 6-phosphate <=> 1D-myo-Inositol 3-phosphate (R07324, EC 5.5.1.4). Catalysed by myo-inositol-1-phosphate synthase: IG193_01295.
Lactosylceramide <=> Glucosylceramide. Lactosylceramide + H2O <=> Glucosylceramide + D-Galactose (R03355, EC 3.2.1.23). Catalysed by beta-galactosidase: IG193_01815.
L-Asparagine <=> L-Aspartate. L-Asparagine + H2O <=> L-Aspartate + Ammonia (R00485, EC 3.5.1.1). Catalysed by L-asparaginase / beta-aspartyl-peptidase: IG193_03410.
ITP <=> IDP. ITP + H2O <=> IDP + Orthophosphate (R00719, EC 3.6.1.73). Catalysed by inosine/xanthosine triphosphatase: yjjX (IG193_00305).
ITP <=> IMP. ITP + H2O <=> IMP + Diphosphate (R00720, EC 3.6.1.66). Catalysed by XTP/dITP diphosphohydrolase: IG193_03110.
ADP-ribose <=> D-Ribose 5-phosphate. ADP-ribose + H2O <=> AMP + D-Ribose 5-phosphate (R01054, EC 3.6.1.13, 3.6.1.-). Catalysed by ADP-ribose diphosphatase: IG193_01145.
Deoxycytidine <=> dCMP. dCMP + H2O <=> Deoxycytidine + Orthophosphate (R01664, EC 3.1.3.5). Catalysed by 5'/3'-nucleotidase: surE, IG193_06875.
Nicotinamide-beta-riboside <=> Nicotinamide D-ribonucleotide. Nicotinamide D-ribonucleotide + H2O <=> Nicotinamide-beta-riboside + Orthophosphate (R02323, EC 3.1.3.5). Catalysed by 5'/3'-nucleotidase: surE, IG193_06875.
Nicotinamide D-ribonucleotide <=> NAD+. ATP + Nicotinamide D-ribonucleotide <=> Diphosphate + NAD+ (R00137, EC 2.7.7.1). Catalysed by nicotinamide-nucleotide adenylyltransferase: IG193_03425, IG193_04980.
Deoxyuridine <=> dUMP. dUMP + H2O <=> Deoxyuridine + Orthophosphate (R02102, EC 3.1.3.5). Catalysed by 5'/3'-nucleotidase: surE, IG193_06875.
Deoxyuridine <=> Uracil. Deoxyuridine + Orthophosphate <=> Uracil + 2-Deoxy-D-ribose 1-phosphate (R02484, EC 2.4.2.3). Catalysed by uridine phosphorylase: udp.
beta-D-Fructose 6-phosphate <=> alpha-D-Glucose 6-phosphate. alpha-D-Glucose 6-phosphate <=> beta-D-Fructose 6-phosphate (R02740, EC 5.3.1.9). Catalysed by glucose/mannose-6-phosphate isomerase: IG193_04010.
2-Deoxy-D-ribose 5-phosphate <=> D-Glyceraldehyde 3-phosphate. 2-Deoxy-D-ribose 5-phosphate <=> D-Glyceraldehyde 3-phosphate + Acetaldehyde (R01066, EC 4.1.2.4). Catalysed by deoxyribose-phosphate aldolase: deoC (IG193_03680).
3-Oxoacyl-[acyl-carrier protein] <=> (3R)-3-Hydroxyacyl-[acyl-carrier protein]. (3R)-3-Hydroxyacyl-[acyl-carrier protein] + NADP+ <=> 3-Oxoacyl-[acyl-carrier protein] + NADPH + H+ (R02767, EC 1.1.1.100). Catalysed by 3-oxoacyl-[acyl-carrier protein] reductase: IG193_08110.
XTP <=> Xanthosine 5'-phosphate. XTP + H2O <=> Xanthosine 5'-phosphate + Diphosphate (R02720, EC 3.6.1.66). Catalysed by XTP/dITP diphosphohydrolase: IG193_03110.
3'-AMP <=> Adenosine. 3'-AMP + H2O <=> Adenosine + Orthophosphate (R01562, EC 3.1.3.6). Catalysed by 5'/3'-nucleotidase: surE, IG193_06875.
3'-UMP <=> Uridine. 3'-UMP + H2O <=> Uridine + Orthophosphate (R01877, EC 3.1.3.6). Catalysed by 5'/3'-nucleotidase: surE, IG193_06875.
Carbamate <=> Carbamoyl phosphate. ATP + Carbamate <=> ADP + Carbamoyl phosphate (R01395, EC 2.7.2.2). Catalysed by carbamate kinase: arcC.
D-Allose 6-phosphate <=> D-Allulose 6-phosphate (R09030, EC 5.3.1.6). Catalysed by ribose 5-phosphate isomerase B: IG193_07875.
L-Selenocysteine <=> L-Alanine + Hydrogen selenide. L-Selenocysteine + Reduced acceptor <=> Hydrogen selenide + L-Alanine + Acceptor (R03599, EC 4.4.1.16). Catalysed by cysteine desulfurase / selenocysteine lyase: sufS (IG193_02770).
Glutaminyl-tRNA <=> L-Glutamyl-tRNA(Gln). Glutaminyl-tRNA + L-Glutamate + Orthophosphate + ADP <=> L-Glutamyl-tRNA(Gln) + L-Glutamine + ATP + H2O (R03905, EC 6.3.5.7). Catalysed by glutamyl-tRNA(Gln) amidotransferase subunit E: gatE (IG193_05745); glutamyl-tRNA(Gln) amidotransferase subunit D: gatD (IG193_05740).
3'-CMP <=> Cytidine. 3'-CMP + H2O <=> Cytidine + Orthophosphate (R02370, EC 3.1.3.6). Catalysed by 5'/3'-nucleotidase: surE, IG193_06875.
Selenohomocysteine <=> L-Selenomethionine. Selenohomocysteine + 5-Methyltetrahydropteroyltri-L-glutamate <=> L-Selenomethionine + Tetrahydropteroyltri-L-glutamate (R09365, EC 2.1.1.14). Catalysed by 5-methyltetrahydropteroyltriglutamate--homocysteine methyltransferase: IG193_07720.
L-Selenomethionine <=> Selenomethionyl-tRNA(Met). ATP + L-Selenomethionine + tRNA(Met) <=> AMP + Diphosphate + Selenomethionyl-tRNA(Met) (R04773, EC 6.1.1.10). Catalysed by methionyl-tRNA synthetase: IG193_08930.
Guanosine 3'-phosphate <=> Guanosine. Guanosine 3'-phosphate + H2O <=> Guanosine + Orthophosphate (R02148, EC 3.1.3.6). Catalysed by 5'/3'-nucleotidase: surE, IG193_06875.

[Other genes on the map]
IG193_07990: HAD-IC family P-type ATPase [K01535; EC 7.1.2.1]
IG193_05845: V-type ATP synthase subunit A [K02117; EC 7.1.2.2, 7.2.2.1]
IG193_05850: V-type ATP synthase subunit B [K02118]
IG193_05855: V-type ATP synthase subunit D [K02120]
IG193_03475: hypothetical protein [K02121]

[Modules complete in this genome]
C10-C20 isoprenoid biosynthesis, bacteria (M00364)
C10-C20 isoprenoid biosynthesis, archaea (M00365)
Polyamine biosynthesis, arginine => agmatine => putrescine => spermidine (M00133)
Glycolysis, core module involving three-carbon compounds (M00002)
Gluconeogenesis, oxaloacetate => fructose-6P (M00003)
PRPP biosynthesis, ribose-5P => PRPP (M00005)
UDP-Glc biosynthesis, Glc => UDP-Glc (M00549)
UDP-Gal biosynthesis, Gal => UDP-Gal (M00554)
Pentose phosphate pathway, archaea, fructose-6P => ribose-5P (M00580)
Pyruvate oxidation, pyruvate => acetyl-CoA (M00307)
dTDP-L-Rha biosynthesis, Glc-1P => dTDP-L-Rha (M00793)
Molybdenum cofactor biosynthesis, GTP => molybdenum cofactor (M00880)
Pentose bisphosphate pathway (nucleoside degradation), archaea, nucleoside/NMP => 3-PGA/glycerone phosphate (M00968)
GDP-Man biosynthesis, Fru-6P => GDP-Man (M01000)
Sulfur reduction, sulfur => sulfide (M00986)

[Related pathways]
Glycolysis / Gluconeogenesis; Citrate cycle (TCA cycle); Pentose phosphate pathway; Pentose and glucuronate interconversions; Fructose and mannose metabolism; Galactose metabolism; Ascorbate and aldarate metabolism; Fatty acid biosynthesis; Fatty acid degradation; Ubiquinone and other terpenoid-quinone biosynthesis; Oxidative phosphorylation; Arginine biosynthesis; Purine metabolism; Pyrimidine metabolism; Alanine, aspartate and glutamate metabolism; Glycine, serine and threonine metabolism; Cysteine and methionine metabolism; Valine, leucine and isoleucine degradation; Valine, leucine and isoleucine biosynthesis; Arginine and proline metabolism; Phenylalanine metabolism; Benzoate degradation; Phenylalanine, tyrosine and tryptophan biosynthesis; Selenocompound metabolism; Glutathione metabolism; Starch and sucrose metabolism; Other glycan degradation; Amino sugar and nucleotide sugar metabolism; Streptomycin biosynthesis; Polyketide sugar unit biosynthesis; Acarbose and validamycin biosynthesis; Exopolysaccharide biosynthesis; Glycerolipid metabolism; Inositol phosphate metabolism; Glycerophospholipid metabolism; Pyruvate metabolism; Glyoxylate and dicarboxylate metabolism; Nitrotoluene degradation; Propanoate metabolism; Butanoate metabolism; Methane metabolism; Carbon fixation by Calvin cycle; Other carbon fixation pathways; Thiamine metabolism; Riboflavin metabolism; Nicotinate and nicotinamide metabolism; Pantothenate and CoA biosynthesis; Biotin metabolism; Folate biosynthesis; Porphyrin metabolism; Terpenoid backbone biosynthesis; Nitrogen metabolism; Sulfur metabolism
